2-deoxy-D-ribose degradation I in an organism or community that the file does not name
Subsystem of 180_genome (pavan-kumar-s/community_modelling), a genome-scale metabolic model of an organism or community that the file does not name. It holds 3 reactions and 3 genes.

1. 2-deoxy-D-ribose-5-phosphate acetaldehyde-lyase (D-glyceraldehyde-3-phosphate-forming), EC 4.1.2.4
   deoxyribose-5-phosphate ⇌ Acetaldehyde + Glyceraldehyde3-phosphate  (cytosol)
   Genes: NODE_1_523758_523126

2. acetaldehyde:NAD+ oxidoreductase (CoA-acetylating), EC 1.2.1.10
   NAD + CoA + Acetaldehyde ⇌ H+ + NADH + Acetyl-CoA  (cytosol)
   Genes: NODE_1_1233356_1230774

3. butanal:NAD+ oxidoreductase (CoA-acylating), EC 1.2.1.57
   NAD + CoA + Butanal ⇌ H+ + NADH + Butyryl-CoA  (cytosol)
   Genes: NODE_1_1233389_1230780

Genes: NODE_1_1233356_1230774, NODE_1_523758_523126, NODE_1_1233389_1230780